A KEGG organism pathway
Organism: Alteromonas mediterranea 615 (Prokaryotes > Bacteria > other Gammaproteobacteria > Alteromonas)
The steps and any description are KEGG's general ones. This genome's genes are matched to them by orthology.

## Genes
* I633_03770: single-stranded-DNA-specific exonuclease RecJ [K07462; EC 3.1.-.-]
* I633_01335: single-strand binding protein [K03111]
* I633_22626: single-strand binding protein [K03111]
* I633_22116: single-strand binding protein [K03111]
* I633_00015: recombinational DNA repair ATPase [K03629]
* I633_03780: DNA repair protein RecO [K03584]
* I633_13560: recombination protein RecR [K06187]
* I633_04700: recombinase A [K03553]
* I633_06885: Holliday junction DNA helicase motor protein [K03550]
* ruvB (I633_06890): Holliday junction DNA helicase RuvB [K03551; EC 5.6.2.4]
* I633_06880: holliday junction resolvase [K01159; EC 3.1.21.10]
* I633_00885: ATP-dependent DNA helicase RecG [K03655; EC 5.6.2.4]
* I633_22136: helicase domain protein [K03655; EC 5.6.2.4]
* I633_12335: exodeoxyribonuclease V subunit gamma [K03583; EC 3.1.11.5]
* I633_00010: DNA polymerase III subunit beta [K02338; EC 2.7.7.7]
* I633_13580: DNA polymerase III subunits gamma and tau [K02343; EC 2.7.7.7]
* I633_09780: DNA polymerase III subunit delta [K02340; EC 2.7.7.7]
* I633_09020: DNA polymerase III subunit delta [K02341; EC 2.7.7.7]
* I633_08830: DNA polymerase III subunit epsilon [K02342; EC 2.7.7.7]
* I633_17960: DNA polymerase [K02342; EC 2.7.7.7]
* I633_20360: DNA polymerase III subunit epsilon [K02342; EC 2.7.7.7]
* I633_16555: DNA polymerase III subunit chi [K02339; EC 2.7.7.7]
* I633_18790: primosome assembly protein PriA [K04066; EC 5.6.2.4]
* I633_21490: flavodoxin [K02317]

Name of this pathway: Homologous recombination - Alteromonas mediterranea 615
KEGG pathway amh03440
Class: Genetic Information Processing > Replication and repair
